Biotin metabolism in Staphylococcus epidermidis NIHLM049
Subsystem of AGORA2 Staphylococcus epidermidis NIHLM049, a genome-scale metabolic model of Staphylococcus epidermidis NIHLM049, version 2.01. It holds 10 reactions and 12 genes.

reaction | equation | compartment | EC | gene rule | PMID
AOXSr: 8-amino-7-oxononanoate synthase | L-alanine + H+ + Pimeloyl-CoA <=> 8-Amino-7-oxononanoate + CO2 + CoA | cytosol | 2.3.1.47 | - | -
AMAOTr: adenosylmethionine-8-amino-7-oxononanoate transaminase | 8-Amino-7-oxononanoate + S-Adenosyl-L-methionine <=> S-Adenosyl-4-methylthio-2-oxobutanoate + 7,8-Diaminononanoate | cytosol | 2.6.1.62 | 979207.3.2286.peg | -
DBTS: dethiobiotin synthase | ATP + CO2 + 7,8-Diaminononanoate => ADP + Dethiobiotin + 3 H+ + phosphate | cytosol | 6.3.3.3 | 979207.3.2287.peg | -
BTS4: Biotin synthase | S-Adenosyl-L-methionine + Dethiobiotin + Sulfur => Biotin + 5-Deoxyadenosine + H+ + L-methionine | cytosol | 2.8.1.6 | 979207.3.2241.peg | -
BAAH: Biotin-amide amidohydrolase | Biotin amide + H2O <=> Biotin + Ammonium | cytosol | - | WP_002456042.1 or HMPREF9987_RS00455 or HMPREF9987_RS01785 or HMPREF9987_RS00970 | -
BACCL: Biotin-[Acetyl Coenzyme A-Carboxylase] Ligase | ATP + Biotin + H+ => Biotinyl-5-AMP + Diphosphate | cytosol | 6.2.1.11, 6.3.4.10, 6.3.4.11, 6.3.4.15, 6.3.4.9 | HMPREF9987_RS04140 | -
BACCLi: biotin-[acetyl-CoA-carboxylase] ligase, irreversible | Biotinyl-5-AMP + Diphosphate => ATP + Biotin + H+ | cytosol | 6.2.1.11, 6.3.4.9, 6.3.4.10, 6.3.4.11, 6.3.4.15 | HMPREF9987_RS04140 | -
BTNPL: Holocarboxylase Synthestase (Biotin Protein Ligase) | Apocarboxylase (Lys residue) + Biotinyl-5-AMP => AMP + Holocarboxylase (biotin covalent bound to Lys residue of apoC) + H+ | cytosol | - | HMPREF9987_RS04140 | -
BTNCLi: biotin-carboxyl-carrier-protein:carbon-dioxide ligase (ADP-forming) | Holocarboxylase (biotin covalent bound to Lys residue of apoC) + ATP + Bicarbonate => ADP + Carboxybiotin-carboxyl-carrier protein + H+ + phosphate | cytosol | - | (HMPREF9987_RS04520 and HMPREF9987_RS04515 and HMPREF9987_RS04805 and unknown gene) or WP_001831674.1 | -
BTND1: Biotinidase (Biotin) | Biocytin + H2O => Biotin + L-lysine | cytosol | 3.5.1.12 | HMPREF9987_RS01785 or HMPREF9987_RS00970 or WP_002456042.1 or HMPREF9987_RS00455 | -